One subsystem of 1352.14893 (emmamglass/ProbioticsAndWomensHealth), a genome-scale metabolic model of an organism or community that the file does not name: 7 reactions and 8 genes.
The model file names no subsystems; reactions are grouped by the subsystem or pathway that their identifiers have in BiGG, VMH, KEGG or MetaCyc, so a group may be only a fragment of its pathway.
Gene identifiers with a prefix, such as efc:EFAU004_02585, appear to be sequence matches in KEGG and can belong to other species.

1. Undecaprenyl-diphosphate phosphohydrolase, EC 3.6.1.27
   Bactoprenyl diphosphate + H2O => Undecaprenylphosphate + Phosphate + 2 H+  (cytosol)
   Genes: efc:EFAU004_02585 or cari:FNU76_10650 or efc:EFAU004_01067

2. Udpmurac(Oyl-L-Ala-D-Gamma-Glu-L-Lys-D-Ala-D-Ala):Undecaprenyl-Phosphate Phospho-N-Acetylmuramoyl-Pentapeptide-Transferase, EC 2.7.8.13
   UDPMurAc(oyl-L-Ala-D-gamma-Glu-L-Lys-D-Ala-D-Ala) + Undecaprenylphosphate <=> MurAc(oyl-L-Ala-D-gamma-Glu-L-Lys-D-Ala-D-Ala)-diphospho- undecaprenol + UMP  (cytosol)
   Genes: efc:EFAU004_00766

3. Udp-N-Acetylmuramoyl-L-Alanyl-Gamma-D-Glutamyl-Meso-2,6-Diaminopimeloyl-D-Alanyl-D-Alanine:Undecaprenyl-Phosphate Phospho-N-Acetylmuramoyl-Pentapeptide-Transferase, EC 2.7.8.13
   Undecaprenylphosphate + UDP-N-acetylmuramoyl-L-alanyl-D-glutamyl-6-carboxy-L-lysyl-D-alanyl- D-alanine <=> Undecaprenyl-diphospho-N-acetylmuramoyl-L-alanyl-D-glutamyl-meso-2-6-diaminopimeloyl-D-alanyl-D-alanine + UMP  (cytosol)
   Genes: efc:EFAU004_00766

4. Udp-N-Acetyl-D-Glucosamine:Undecaprenyl-Diphospho-N-Acetylmuramoyl-L-Alanyl-Gamma-D-Glutamyl-Meso-2,6-Diaminopimeloyl-D-Alanyl-D-Alanine 4-Beta-N-Acetylglucosaminlytransferase, EC 2.4.1.227
   Undecaprenyl-diphospho-N-acetylmuramoyl-L-alanyl-D-glutamyl-meso-2-6-diaminopimeloyl-D-alanyl-D-alanine + UDP-N-acetylglucosamine <=> Undecaprenyl-diphospho-N-acetylmuramoyl--N-acetylglucosamine-L-ala-D-glu-meso-2-6-diaminopimeloyl-D-ala-D-ala + UDP  (cytosol)
   Genes: efc:EFAU004_00768

5. Udp-N-Acetyl-D-Glucosamine:N-Acetyl-Alpha-D-Muramyl(Oyl-L-Ala-Gamma-D-Glu-L-Lys-D-Ala-D-Ala)-Diphosphoundecaprenol 4-Beta-N-Acetylglucosaminlytransferase, EC 2.4.1.227
   UDP-N-acetylglucosamine + MurAc(oyl-L-Ala-D-gamma-Glu-L-Lys-D-Ala-D-Ala)-diphospho- undecaprenol <=> Undecaprenyl-diphospho-N-acetylmuramoyl-(N-acetylglucosamine)-L-alanyl-gamma-D-glutamyl-L-lysyl-D-alanyl-D-alanine + UDP  (cytosol)
   Genes: efc:EFAU004_00768

6. Udp-N-Acetylmuramoyl-L-Alanyl-D-Glutamate:L-Lysine Gamma-Ligase (Adp-Forming), EC 6.3.2.7
   ATP + L-Lysine + UDP-N-acetylmuramoyl-L-alanyl-D-glutamate => UDP-N-acetylmuramoyl-L-alanyl-D-glutamyl-L-lysine + ADP + Phosphate + H+  (cytosol)
   Genes: efm:M7W_2527

7. Udp-N-Acetylmuramoyl-L-Alanyl-D-Glutamyl-L-Lysine:Alanyl-D-Alanine Ligase (Adp-Forming), EC 6.3.2.10
   UDP-N-acetylmuramoyl-L-alanyl-D-glutamyl-L-lysine + ATP + Ala-Ala <=> UDP-N-acetylmuramoyl-L-alanyl-D-glutamyl-L-lysyl-D-alanyl-D-alanine + ADP + Phosphate + H+  (cytosol)
   Genes: slac:SKTS_14590 or efu:HMPREF0351_10179

Subsystem: Peptidoglycan biosynthesis